lane122s000519_bin.2.s (franciscozorrilla/soil_auxo): Transport, Inner Membrane (part 1 of 2)
Organism: an organism or community that the file does not name
153 reactions and 72 genes.
The model file names no subsystems; reactions are grouped by the subsystem or pathway that their identifiers have in BiGG, VMH, KEGG or MetaCyc, so a group may be only a fragment of its pathway.

1. 1,2 diacylglycerol transport via flipping (periplasm to cytoplasm, n-C12:0)
   1,2-Diacyl-sn-glycerol (didodecanoyl, n-C12:0) [periplasm] → 1,2-Diacyl-sn-glycerol (didodecanoyl, n-C12:0) [cytosol]

2. 1,2 diacylglycerol transport via flipping (periplasm to cytoplasm, n-C14:0)
   1,2-Diacyl-sn-glycerol (ditetradecanoyl, n-C14:0) [periplasm] → 1,2-Diacyl-sn-glycerol (ditetradecanoyl, n-C14:0) [cytosol]

3. 1,2 diacylglycerol transport via flipping (periplasm to cytoplasm, n-C14:1)
   1,2-Diacyl-sn-glycerol (ditetradec-7-enoyl, n-C14:1) [periplasm] → 1,2-Diacyl-sn-glycerol (ditetradec-7-enoyl, n-C14:1) [cytosol]

4. 1,2 diacylglycerol transport via flipping (periplasm to cytoplasm, n-C16:0)
   1,2-Diacyl-sn-glycerol (dihexadecanoyl, n-C16:0) [periplasm] → 1,2-Diacyl-sn-glycerol (dihexadecanoyl, n-C16:0) [cytosol]

5. 1,2 diacylglycerol transport via flipping (periplasm to cytoplasm, n-C16:1)
   1,2-Diacyl-sn-glycerol (dihexadec-9-enoyl, n-C16:1) [periplasm] → 1,2-Diacyl-sn-glycerol (dihexadec-9-enoyl, n-C16:1) [cytosol]

6. 1,2 diacylglycerol transport via flipping (periplasm to cytoplasm, n-C18:0)
   1,2-Diacyl-sn-glycerol (dioctadecanoyl, n-C18:0) [periplasm] → 1,2-Diacyl-sn-glycerol (dioctadecanoyl, n-C18:0) [cytosol]

7. 1,2 diacylglycerol transport via flipping (periplasm to cytoplasm, n-C18:1)
   1,2-Diacyl-sn-glycerol (dioctadec-11-enoyl, n-C18:1) [periplasm] → 1,2-Diacyl-sn-glycerol (dioctadec-11-enoyl, n-C18:1) [cytosol]

8. 2 5 diketo D gluconate transport via proton symport  reversible  periplasm
   2,5-diketo-D-gluconate [periplasm] + H+ [periplasm] → 2,5-diketo-D-gluconate [cytosol] + H+ [cytosol]

9. 2-Acyl-sn-glycero-3-phosphoethanolamine (n-C12:0) transporter via facilitated diffusion (periplasm)
   2-Acyl-sn-glycero-3-phosphoethanolamine (n-C12:0) [periplasm] → 2-Acyl-sn-glycero-3-phosphoethanolamine (n-C12:0) [cytosol]

10. 2-Acyl-sn-glycero-3-phosphoethanolamine (n-C14:1) transporter via facilitated diffusion (periplasm)
   2-Acyl-sn-glycero-3-phosphoethanolamine (n-C14:1) [periplasm] → 2-Acyl-sn-glycero-3-phosphoethanolamine (n-C14:1) [cytosol]

11. 2-Acyl-sn-glycero-3-phosphoethanolamine (n-C16:1) transporter via facilitated diffusion (periplasm)
   2-Acyl-sn-glycero-3-phosphoethanolamine (n-C16:1) [periplasm] → 2-Acyl-sn-glycero-3-phosphoethanolamine (n-C16:1) [cytosol]

12. 2-Acyl-sn-glycero-3-phosphoglycerol (n-C12:0) transporter via facilitated diffusion (periplasm)
   2-Acyl-sn-glycero-3-phosphoglycerol (n-C12:0) [periplasm] → 2-Acyl-sn-glycero-3-phosphoglycerol (n-C12:0) [cytosol]

13. 2-Acyl-sn-glycero-3-phosphoglycerol (n-C14:0) transporter via facilitated diffusion (periplasm)
   2-Acyl-sn-glycero-3-phosphoglycerol (n-C14:0) [periplasm] → 2-Acyl-sn-glycero-3-phosphoglycerol (n-C14:0) [cytosol]

14. 2-Acyl-sn-glycero-3-phosphoglycerol (n-C14:1) transporter via facilitated diffusion (periplasm)
   2-Acyl-sn-glycero-3-phosphoglycerol (n-C14:1) [periplasm] → 2-Acyl-sn-glycero-3-phosphoglycerol (n-C14:1) [cytosol]

15. 2-Acyl-sn-glycero-3-phosphoglycerol (n-C16:0) transporter via facilitated diffusion (periplasm)
   2-Acyl-sn-glycero-3-phosphoglycerol (n-C16:0) [periplasm] → 2-Acyl-sn-glycero-3-phosphoglycerol (n-C16:0) [cytosol]

16. 2-Acyl-sn-glycero-3-phosphoglycerol (n-C16:1) transporter via facilitated diffusion (periplasm)
   2-Acyl-sn-glycero-3-phosphoglycerol (n-C16:1) [periplasm] → 2-Acyl-sn-glycero-3-phosphoglycerol (n-C16:1) [cytosol]

17. 2-Acyl-sn-glycero-3-phosphoglycerol (n-C18:0) transporter via facilitated diffusion (periplasm)
   2-Acyl-sn-glycero-3-phosphoglycerol (n-C18:0) [periplasm] → 2-Acyl-sn-glycero-3-phosphoglycerol (n-C18:0) [cytosol]

18. 2-Acyl-sn-glycero-3-phosphoglycerol (n-C18:1) transporter via facilitated diffusion (periplasm)
   2-Acyl-sn-glycero-3-phosphoglycerol (n-C18:1) [periplasm] → 2-Acyl-sn-glycero-3-phosphoglycerol (n-C18:1) [cytosol]

19. 2 ketogluconate transporter
   2-Dehydro-D-gluconate [periplasm] + H+ [periplasm] → 2-Dehydro-D-gluconate [cytosol] + H+ [cytosol]

20. 5-Dehydro-D-gluconate transport via proton symport, reversible (periplasm)
   5-Dehydro-D-gluconate [periplasm] + H+ [periplasm] → 5-Dehydro-D-gluconate [cytosol] + H+ [cytosol]
   Genes: NODE_1_length_853921_cov_84_003566_795

21. N-Acetyl-D-glucosamine transport via PEP:Pyr PTS  (periplasm)
   N-Acetyl-D-glucosamine [periplasm] + Phosphoenolpyruvate [cytosol] → N-Acetyl-D-glucosamine 6-phosphate [cytosol] + Pyruvate [cytosol]
   Genes: NODE_3_length_725751_cov_64_567532_639

22. Acetate reversible transport via proton symport (periplasm)
   Acetate [periplasm] + H+ [periplasm] → Acetate [cytosol] + H+ [cytosol]

23. D-alanyl-D-alanine (DalaDala) transport via ABC system (periplasm)
   D-Alanyl-D-alanine [periplasm] + ATP [cytosol] + H2O [cytosol] → ADP [cytosol] + D-Alanyl-D-alanine [cytosol] + H+ [cytosol] + Phosphate [cytosol]
   Genes: NODE_6_length_203114_cov_75_862872_212 or (NODE_2_length_783444_cov_68_266427_570 and NODE_6_length_203114_cov_75_862872_208 and NODE_6_length_203114_cov_75_862872_210 and NODE_6_length_203114_cov_75_862872_211) or (NODE_6_length_203114_cov_75_862872_208 and NODE_6_length_203114_cov_75_862872_209 and NODE_6_length_203114_cov_75_862872_210 and NODE_6_length_203114_cov_75_862872_211) or (NODE_2_length_783444_cov_68_266427_567 and NODE_6_length_203114_cov_75_862872_208 and NODE_6_length_203114_cov_75_862872_209 and NODE_6_length_203114_cov_75_862872_210 and NODE_6_length_203114_cov_75_862872_211)

24. L-alanine transport in via proton symport (periplasm)
   L-Alanine [periplasm] + H+ [periplasm] → L-Alanine [cytosol] + H+ [cytosol]
   Genes: NODE_1_length_853921_cov_84_003566_871 or NODE_5_length_205896_cov_86_053100_158

25. L-arabinose transport via proton antiport (periplasm)
   L-Arabinose [cytosol] + H+ [periplasm] → L-Arabinose [periplasm] + H+ [cytosol]
   Genes: NODE_4_length_238119_cov_77_412310_187 or NODE_7_length_117578_cov_88_367835_92

26. L-arginine transport via ABC system (periplasm), EC 3.6.3.21
   L-Arginine [periplasm] + ATP [cytosol] + H2O [cytosol] → ADP [cytosol] + L-Arginine [cytosol] + H+ [cytosol] + Phosphate [cytosol]
   Genes: NODE_1_length_853921_cov_84_003566_305 or NODE_1_length_853921_cov_84_003566_391 or NODE_2_length_783444_cov_68_266427_299

27. Arginine/ornithine antiporter (periplasm)
   L-Arginine [periplasm] + Ornithine [cytosol] ⇌ L-Arginine [cytosol] + Ornithine [periplasm]
   Genes: NODE_1_length_853921_cov_84_003566_481

28. Ornithine transport via ABC system (periplasm), EC 3.6.3.21
   ATP [cytosol] + H2O [cytosol] + Ornithine [periplasm] → ADP [cytosol] + H+ [cytosol] + Ornithine [cytosol] + Phosphate [cytosol]
   Genes: NODE_1_length_853921_cov_84_003566_391 or NODE_2_length_783444_cov_68_266427_299

29. L-asparagine reversible transport via proton symport (periplasm)
   L-Asparagine [periplasm] + H+ [periplasm] → L-Asparagine [cytosol] + H+ [cytosol]
   Genes: NODE_5_length_205896_cov_86_053100_42

30. Arsenate reversible transport via symport (periplasm)
   Arsenate [periplasm] + H+ [periplasm] → Arsenate [cytosol] + H+ [cytosol]

31. L-aspartate transport via ABC system (periplasm), EC 3.6.3.21
   L-Aspartate [periplasm] + ATP [cytosol] + H2O [cytosol] → ADP [cytosol] + L-Aspartate [cytosol] + H+ [cytosol] + Phosphate [cytosol]
   Genes: NODE_1_length_853921_cov_84_003566_305 or NODE_1_length_853921_cov_84_003566_725 or NODE_1_length_853921_cov_84_003566_858 or NODE_6_length_203114_cov_75_862872_80

32. L-aspartate transport in via proton symport (periplasm)
   L-Aspartate [periplasm] + H+ [periplasm] → L-Aspartate [cytosol] + H+ [cytosol]
   Genes: NODE_1_length_853921_cov_84_003566_275

33. Beta-alanine transport in via proton symport (periplasm)
   Beta-Alanine [periplasm] + H+ [periplasm] → Beta-Alanine [cytosol] + H+ [cytosol]
   Genes: NODE_1_length_853921_cov_84_003566_871 or NODE_5_length_205896_cov_86_053100_158

34. Butanesulfonate transport via ABC system (periplasm)
   ATP [cytosol] + Butanesulfonate [periplasm] + H2O [cytosol] → ADP [cytosol] + Butanesulfonate [cytosol] + H+ [cytosol] + Phosphate [cytosol]
   Genes: NODE_4_length_238119_cov_77_412310_219 or NODE_6_length_203114_cov_75_862872_80

35. Butyrate transport via proton symport, reversible (periplasm)
   Butyrate (n-C4:0) [periplasm] + H+ [periplasm] → Butyrate (n-C4:0) [cytosol] + H+ [cytosol]

36. Benzoate transport in via proton symport (periplasm)
   Benzoate [periplasm] + H+ [periplasm] → Benzoate [cytosol] + H+ [cytosol]

37. Cadmium (Cd+2) transport out via proton antiport (periplasm)
   Cadmium [cytosol] + H+ [periplasm] + Potassium [periplasm] → Cadmium [periplasm] + H+ [cytosol] + Potassium [cytosol]
   Genes: NODE_13_length_45564_cov_67_506628_20 or NODE_7_length_117578_cov_88_367835_32 or (NODE_13_length_45564_cov_67_506628_20 and NODE_7_length_117578_cov_88_367835_32)

38. Cellobiose transport via PEPPyr PTS
   Cellobiose [extracellular space] + Phosphoenolpyruvate [cytosol] → 6-Phospho-beta-D-glucosyl-(1,4)-D-glucose [cytosol] + Pyruvate [cytosol]
   Genes: (NODE_1_length_853921_cov_84_003566_740 and NODE_2_length_783444_cov_68_266427_357 and NODE_2_length_783444_cov_68_266427_358) or (NODE_1_length_853921_cov_84_003566_739 and NODE_1_length_853921_cov_84_003566_740 and NODE_1_length_853921_cov_84_003566_741 and NODE_2_length_783444_cov_68_266427_357 and NODE_2_length_783444_cov_68_266427_358) or (NODE_2_length_783444_cov_68_266427_357 and NODE_2_length_783444_cov_68_266427_358 and NODE_3_length_725751_cov_64_567532_475 and NODE_3_length_725751_cov_64_567532_476 and NODE_3_length_725751_cov_64_567532_477)

39. L-Cysteinylglycine (Cys-Gly) transport via ABC system (periplasm)
   ATP [cytosol] + Cys Gly [periplasm] + H2O [cytosol] → ADP [cytosol] + Cys Gly [cytosol] + H+ [cytosol] + Phosphate [cytosol]
   Genes: (NODE_2_length_783444_cov_68_266427_570 and NODE_6_length_203114_cov_75_862872_208 and NODE_6_length_203114_cov_75_862872_210 and NODE_6_length_203114_cov_75_862872_211) or (NODE_6_length_203114_cov_75_862872_208 and NODE_6_length_203114_cov_75_862872_209 and NODE_6_length_203114_cov_75_862872_210 and NODE_6_length_203114_cov_75_862872_211) or (NODE_2_length_783444_cov_68_266427_567 and NODE_6_length_203114_cov_75_862872_208 and NODE_6_length_203114_cov_75_862872_209 and NODE_6_length_203114_cov_75_862872_210 and NODE_6_length_203114_cov_75_862872_211)

40. CO2 transporter via diffusion (periplasm)
   CO2 [periplasm] ⇌ CO2 [cytosol]
   Genes: none (spontaneous)

41. Cobalt transport out via proton antiporter (periplasm)
   Co2+ [cytosol] + H+ [periplasm] + Potassium [periplasm] → Co2+ [periplasm] + H+ [cytosol] + Potassium [cytosol]
   Genes: NODE_13_length_45564_cov_67_506628_20 or NODE_7_length_117578_cov_88_367835_32 or (NODE_13_length_45564_cov_67_506628_20 and NODE_7_length_117578_cov_88_367835_32)

42. L-carnitine transport via ABC system (periplasm)
   ATP [cytosol] + L-Carnitine [periplasm] + H2O [cytosol] → ADP [cytosol] + L-Carnitine [cytosol] + H+ [cytosol] + Phosphate [cytosol]
   Genes: NODE_2_length_783444_cov_68_266427_207

43. Chromate transport via ABC system (periplasm)
   ATP [cytosol] + Chromate [periplasm] + H2O [cytosol] → ADP [cytosol] + Chromate [cytosol] + H+ [cytosol] + Phosphate [cytosol]
   Genes: NODE_1_length_853921_cov_84_003566_858

44. Copper transport via ABC system (periplasm), EC 3.6.3.4
   ATP [cytosol] + Copper [periplasm] + H2O [cytosol] → ADP [cytosol] + Copper [cytosol] + H+ [cytosol] + Phosphate [cytosol]
   Genes: NODE_6_length_203114_cov_75_862872_84

45. Cyanate transport via proton symport  periplasm
   Hydrogen cyanide [periplasm] + H+ [periplasm] → Hydrogen cyanide [cytosol] + H+ [cytosol]

46. L-cysteine export via ABC system (cytoplasm to periplasm), EC 3.6.3.21
   ATP [cytosol] + L-Cysteine [cytosol] + H2O [cytosol] → ADP [cytosol] + L-Cysteine [periplasm] + H+ [cytosol] + Phosphate [cytosol]
   Genes: (NODE_1_length_853921_cov_84_003566_536 and NODE_1_length_853921_cov_84_003566_752) or (NODE_1_length_853921_cov_84_003566_751 and NODE_1_length_853921_cov_84_003566_752)

47. D-alanine transport in via proton symport (periplasm)
   D-Alanine [periplasm] + H+ [periplasm] → D-Alanine [cytosol] + H+ [cytosol]
   Genes: NODE_1_length_853921_cov_84_003566_871 or NODE_5_length_205896_cov_86_053100_158

48. D-serine transport in via proton symport (periplasm)
   H+ [periplasm] + D-Serine [periplasm] → H+ [cytosol] + D-Serine [cytosol]
   Genes: NODE_1_length_853921_cov_84_003566_871 or NODE_5_length_205896_cov_86_053100_158

49. Ethanesulfonate transport via ABC system (periplasm)
   ATP [cytosol] + Ethanesulfonate [periplasm] + H2O [cytosol] → ADP [cytosol] + Ethanesulfonate [cytosol] + H+ [cytosol] + Phosphate [cytosol]
   Genes: NODE_4_length_238119_cov_77_412310_219 or NODE_6_length_203114_cov_75_862872_80

50. Ethanol reversible transport via diffusion (periplasm)
   Ethanol [periplasm] ⇌ Ethanol [cytosol]
   Genes: none (spontaneous)

51. Fatty-acid--CoA ligase (isovalerate transport via vectoral Co-A coupling)
   3-Methylbutanoic acid [periplasm] + ATP [cytosol] + CoA [cytosol] + H+ [periplasm] → AMP [cytosol] + H+ [cytosol] + Isovaleryl-CoA [cytosol] + Diphosphate [cytosol]

52. Fatty-acid--CoA ligase (pentanoate / valerate transport via vectoral Co-A coupling)
   ATP [cytosol] + CoA [cytosol] + H+ [periplasm] + Pentanoate [periplasm] → AMP [cytosol] + H+ [cytosol] + Diphosphate [cytosol] + Pentanoyl-CoA [cytosol]

53. Iron(II) transport out via antiport (periplasm)
   Fe2+ [cytosol] + H+ [periplasm] + Potassium [periplasm] → Fe2+ [periplasm] + H+ [cytosol] + Potassium [cytosol]
   Genes: NODE_13_length_45564_cov_67_506628_20 or NODE_7_length_117578_cov_88_367835_32 or (NODE_13_length_45564_cov_67_506628_20 and NODE_7_length_117578_cov_88_367835_32)

54. Enterochelin transport (secretion)
   Enterochelin [cytosol] + H+ [periplasm] → Enterochelin [periplasm] + H+ [cytosol]

55. D-fructose transport via PEP:Pyr PTS (periplasm)
   D-Fructose [periplasm] + Phosphoenolpyruvate [cytosol] → D-Fructose 1-phosphate [cytosol] + Pyruvate [cytosol]
   Genes: NODE_5_length_205896_cov_86_053100_113

56. Sn-glycerol-3-phosphocholine transport via ABC system (periplasm)
   ATP [cytosol] + Sn-Glycero-3-phosphocholine [periplasm] + H2O [cytosol] → ADP [cytosol] + Sn-Glycero-3-phosphocholine [cytosol] + H+ [cytosol] + Phosphate [cytosol]

57. D-galactonate transport via proton symport (periplasm)
   D-Galactonate [periplasm] + H+ [periplasm] → D-Galactonate [cytosol] + H+ [cytosol]
   Genes: NODE_5_length_205896_cov_86_053100_33

58. D-galactarte transport via proton symport, reversible (periplasm)
   D-Galactarate [periplasm] + H+ [periplasm] → D-Galactarate [cytosol] + H+ [cytosol]
   Genes: NODE_5_length_205896_cov_86_053100_33

59. D-galacturonate transport via proton symport, reversible (periplasm)
   D-Galacturonate [periplasm] + H+ [periplasm] → D-Galacturonate [cytosol] + H+ [cytosol]
   Genes: NODE_6_length_203114_cov_75_862872_70

60. D-galactose transport via ABC system (periplasm), EC 3.6.3.17
   ATP [cytosol] + D-Galactose [periplasm] + H2O [cytosol] → ADP [cytosol] + D-Galactose [cytosol] + H+ [cytosol] + Phosphate [cytosol]
   Genes: NODE_1_length_853921_cov_84_003566_732

61. D-galactose transport in via proton symport (periplasm)
   D-Galactose [periplasm] + H+ [periplasm] → D-Galactose [cytosol] + H+ [cytosol]
   Genes: NODE_1_length_853921_cov_84_003566_873

62. D-gluconate transport via proton symport, reversible (periplasm)
   D-Gluconate [periplasm] + H+ [periplasm] → D-Gluconate [cytosol] + H+ [cytosol]
   Genes: NODE_1_length_853921_cov_84_003566_795 or NODE_1_length_853921_cov_84_003566_853

63. D-glucarate transport via proton symport, reversible (periplasm)
   D-Glucarate [periplasm] + H+ [periplasm] → D-Glucarate [cytosol] + H+ [cytosol]
   Genes: NODE_5_length_205896_cov_86_053100_33

64. D-glucuronate transport via proton symport, reversible (periplasm)
   D-Glucuronate [periplasm] + H+ [periplasm] → D-Glucuronate [cytosol] + H+ [cytosol]
   Genes: NODE_6_length_203114_cov_75_862872_70

65. D-glucose transport via ABC system (periplasm), EC 3.6.3.17
   ATP [cytosol] + D-Glucose [periplasm] + H2O [cytosol] → ADP [cytosol] + D-Glucose [cytosol] + H+ [cytosol] + Phosphate [cytosol]
   Genes: NODE_1_length_853921_cov_84_003566_732

66. D-glucose transport via PEP:Pyr PTS (periplasm)
   D-Glucose [periplasm] + Phosphoenolpyruvate [cytosol] → D-Glucose 6-phosphate [cytosol] + Pyruvate [cytosol]
   Genes: NODE_3_length_725751_cov_64_567532_639

67. D-glucose transport in via proton symport (periplasm)
   D-Glucose [periplasm] + H+ [periplasm] → D-Glucose [cytosol] + H+ [cytosol]
   Genes: NODE_1_length_853921_cov_84_003566_873

68. L-glutamine transport via ABC system (periplasm), EC 3.6.3.21
   ATP [cytosol] + L-Glutamine [periplasm] + H2O [cytosol] → ADP [cytosol] + L-Glutamine [cytosol] + H+ [cytosol] + Phosphate [cytosol]
   Genes: (NODE_1_length_853921_cov_84_003566_726 and NODE_1_length_853921_cov_84_003566_727) or (NODE_1_length_853921_cov_84_003566_725 and NODE_1_length_853921_cov_84_003566_726 and NODE_1_length_853921_cov_84_003566_727) or (NODE_1_length_853921_cov_84_003566_726 and NODE_1_length_853921_cov_84_003566_727 and NODE_2_length_783444_cov_68_266427_306) or (NODE_1_length_853921_cov_84_003566_726 and NODE_1_length_853921_cov_84_003566_727 and NODE_5_length_205896_cov_86_053100_173)

69. L-glutamate transport via ABC system (periplasm), EC 3.6.3.21
   ATP [cytosol] + L-Glutamate [periplasm] + H2O [cytosol] → ADP [cytosol] + L-Glutamate [cytosol] + H+ [cytosol] + Phosphate [cytosol]
   Genes: NODE_1_length_853921_cov_84_003566_305 or NODE_1_length_853921_cov_84_003566_725 or NODE_1_length_853921_cov_84_003566_858 or NODE_6_length_203114_cov_75_862872_80

70. 4-aminobutyrate/glutamate antiport (periplasm)
   4-Aminobutanoate [cytosol] + L-Glutamate [periplasm] ⇌ 4-Aminobutanoate [periplasm] + L-Glutamate [cytosol]

71. 4-aminobutyrate transport in via proton symport (periplasm)
   4-Aminobutanoate [periplasm] + H+ [periplasm] → 4-Aminobutanoate [cytosol] + H+ [cytosol]
   Genes: NODE_1_length_853921_cov_84_003566_401 or NODE_5_length_205896_cov_86_053100_42

72. L-glutamate transport via proton symport, reversible (periplasm)
   L-Glutamate [periplasm] + H+ [periplasm] → L-Glutamate [cytosol] + H+ [cytosol]
   Genes: NODE_15_length_37419_cov_82_845911_30 or NODE_1_length_853921_cov_84_003566_275

73. D-glycerate transport via proton symport, reversible (periplasm)
   (R)-Glycerate [periplasm] + H+ [periplasm] → (R)-Glycerate [cytosol] + H+ [cytosol]
   Genes: NODE_5_length_205896_cov_86_053100_33

74. H2O transport via diffusion (periplasm)
   H2O [periplasm] ⇌ H2O [cytosol]
   Genes: none (spontaneous)

75. L-histidine transport via ABC system (periplasm), EC 3.6.3.21
   ATP [cytosol] + H2O [cytosol] + L-Histidine [periplasm] → ADP [cytosol] + H+ [cytosol] + L-Histidine [cytosol] + Phosphate [cytosol]
   Genes: NODE_1_length_853921_cov_84_003566_391 or NODE_2_length_783444_cov_68_266427_299

76. L-histidine reversible transport via proton symport (periplasm)
   H+ [periplasm] + L-Histidine [periplasm] → H+ [cytosol] + L-Histidine [cytosol]
   Genes: NODE_5_length_205896_cov_86_053100_42

77. L-idonate transport via proton symport, reversible (periplasm), EC 3.6.3
   H+ [periplasm] + L-Idonate [periplasm] → H+ [cytosol] + L-Idonate [cytosol]
   Genes: NODE_1_length_853921_cov_84_003566_795

78. L-isoleucine transport via ABC system (periplasm)
   ATP [cytosol] + H2O [cytosol] + L-Isoleucine [periplasm] → ADP [cytosol] + H+ [cytosol] + L-Isoleucine [cytosol] + Phosphate [cytosol]
   Genes: NODE_1_length_853921_cov_84_003566_391

79. Indole transport via proton symport, irreversible (periplasm)
   H+ [periplasm] + Indole [periplasm] → H+ [cytosol] + Indole [cytosol]
   Genes: NODE_2_length_783444_cov_68_266427_38

80. Isethionate transport via ABC system (periplasm)
   ATP [cytosol] + H2O [cytosol] + Isethionic acid [periplasm] → ADP [cytosol] + H+ [cytosol] + Isethionic acid [cytosol] + Phosphate [cytosol]
   Genes: NODE_4_length_238119_cov_77_412310_219 or NODE_6_length_203114_cov_75_862872_80

81. L-alanyl-L-glutamate transport in via proton symport (periplasm)
   L-alanine-L-glutamate [periplasm] + H+ [periplasm] → L-alanine-L-glutamate [cytosol] + H+ [cytosol]
   Genes: NODE_8_length_106862_cov_88_292288_21

82. Lactose transport via proton aniport (periplasm)
   H+ [periplasm] + Lactose [cytosol] → H+ [cytosol] + Lactose [periplasm]
   Genes: NODE_4_length_238119_cov_77_412310_187 or NODE_7_length_117578_cov_88_367835_92

83. L-cysteate transport via ABC system (periplasm)
   L-Cysteate [periplasm] + ATP [cytosol] + H2O [cytosol] → L-Cysteate [cytosol] + ADP [cytosol] + H+ [cytosol] + Phosphate [cytosol]
   Genes: NODE_4_length_238119_cov_77_412310_219